Alanine, aspartate and glutamate metabolism - Escherichia coli APEC O78 (APEC)
KEGG pathway ecoa00250
Organism: Escherichia coli APEC O78 (APEC) (Prokaryotes > Bacteria > Enterobacteria > Escherichia)
Genes are placed on KEGG's reference pathway by orthology. The organism may not use every step.
Class: Metabolism > Amino acid metabolism

GABA (gamma-Aminobutyrate) shunt (module M00027, complete in this genome)
(1) L-Glutamate => 4-Aminobutanoate. L-Glutamate <=> 4-Aminobutanoate + CO2 (R00261, EC 4.1.1.15). Catalysed by glutamate decarboxylase: APECO78_11190, APECO78_21375.
(2) 4-Aminobutanoate <=> Succinate semialdehyde. 4-Aminobutanoate + 2-Oxoglutarate <=> Succinate semialdehyde + L-Glutamate (R01648, EC 2.6.1.19). Catalysed by 4-aminobutyrate aminotransferase: APECO78_10385; 4-aminobutyrate aminotransferase / (S)-3-amino-2-methylpropionate transaminase / 5-aminovalerate transaminase: APECO78_16900.
(3) Succinate semialdehyde => Succinate. Succinate semialdehyde + NAD+ + H2O <=> Succinate + NADH + H+ (R00713, EC 1.2.1.16, 1.2.1.24). Catalysed by succinate-semialdehyde dehydrogenase / glutarate-semialdehyde dehydrogenase: gabD (APECO78_16895); succinate-semialdehyde dehydrogenase: APECO78_11375. Alternatively: Succinate semialdehyde + NADP+ + H2O <=> Succinate + NADPH + H+ (R00714, EC 1.2.1.16, 1.2.1.79). Catalysed by succinate-semialdehyde dehydrogenase / glutarate-semialdehyde dehydrogenase: gabD; succinate-semialdehyde dehydrogenase: APECO78_11375.

Further reactions
  L-Glutamate <=> Ammonia + 2-Oxoglutarate. L-Glutamate + NADP+ + H2O <=> 2-Oxoglutarate + Ammonia + NADPH + H+ (R00248, EC 1.4.1.13, 1.4.1.4). Catalysed by glutamate dehydrogenase (NADP+): APECO78_12640; glutamate synthase (NADPH) large chain: gltB (APECO78_19905); glutamate synthase (NADPH) small chain: gltD (APECO78_19910).
  L-Glutamine + 2-Oxoglutarate => L-Glutamate. 2 L-Glutamate + NADP+ <=> L-Glutamine + 2-Oxoglutarate + NADPH + H+ (R00114, EC 1.4.1.13). Catalysed by glutamate synthase (NADPH) large chain: gltB; glutamate synthase (NADPH) small chain: gltD.
  L-Glutamate => L-Glutamine. ATP + L-Glutamate + Ammonia <=> ADP + Orthophosphate + L-Glutamine (R00253, EC 6.3.1.2). Catalysed by glutamine synthetase: APECO78_00090.
  L-Glutamine => Ammonia + L-Glutamate. L-Glutamine + H2O <=> L-Glutamate + Ammonia (R00256, EC 3.5.1.2, 6.3.5.5). Catalysed by glutaminase: APECO78_05945, APECO78_11370; carbamoyl-phosphate synthase large subunit: APECO78_03625; carbamoyl-phosphate synthase small subunit: APECO78_03620.
  L-Glutamine => Carbamoyl phosphate. 2 ATP + L-Glutamine + HCO3- + H2O <=> 2 ADP + Orthophosphate + L-Glutamate + Carbamoyl phosphate (R00575, EC 6.3.5.5). Catalysed by carbamoyl-phosphate synthase large subunit: APECO78_03625; carbamoyl-phosphate synthase small subunit: APECO78_03620.
  2-Oxoglutaramate => 2-Oxoglutarate. 2-Oxoglutaramate + H2O <=> 2-Oxoglutarate + Ammonia (R00269, EC 3.5.1.3). Catalysed by omega-amidase: APECO78_04535.
  L-Glutamine => D-Glucosamine 6-phosphate. L-Glutamine + D-Fructose 6-phosphate <=> L-Glutamate + D-Glucosamine 6-phosphate (R00768, EC 2.6.1.16). Catalysed by glutamine---fructose-6-phosphate transaminase (isomerizing): APECO78_18945, APECO78_22535.
  L-Glutamine => 5-Phosphoribosylamine. 5-Phosphoribosylamine + Diphosphate + L-Glutamate <=> L-Glutamine + 5-Phospho-alpha-D-ribose 1-diphosphate + H2O (R01072, EC 2.4.2.14). Catalysed by amidophosphoribosyltransferase: APECO78_15380.
  (S)-1-Pyrroline-5-carboxylate <=> L-Glutamate. (S)-1-Pyrroline-5-carboxylate + NAD+ + 2 H2O <=> L-Glutamate + NADH + H+ (R00707, EC 1.2.1.88). Catalysed by RHH-type transcriptional regulator, proline utilization regulon repressor / proline dehydrogenase / delta 1-pyrroline-5-carboxylate dehydrogenase: putA (APECO78_09060).
  (S)-1-Pyrroline-5-carboxylate <=> L-Glutamate. (S)-1-Pyrroline-5-carboxylate + NADP+ + 2 H2O <=> L-Glutamate + NADPH + H+ (R00708, EC 1.2.1.88). Catalysed by RHH-type transcriptional regulator, proline utilization regulon repressor / proline dehydrogenase / delta 1-pyrroline-5-carboxylate dehydrogenase: putA.
  L-Alanine <=> Pyruvate. L-Alanine + 2-Oxoglutarate <=> Pyruvate + L-Glutamate (R00258, EC 2.6.1.2). Catalysed by alanine-synthesizing transaminase: APECO78_15265.
  2-Oxosuccinamate => Oxaloacetate. 2-Oxosuccinamate + H2O <=> Oxaloacetate + Ammonia (R00348, EC 3.5.1.3). Catalysed by omega-amidase: APECO78_04535.
  L-Aspartate <=> Oxaloacetate. L-Aspartate + 2-Oxoglutarate <=> Oxaloacetate + L-Glutamate (R00355, EC 2.6.1.1). Catalysed by aspartate aminotransferase: APECO78_08625.
  L-Aspartate => Oxaloacetate. L-Aspartate + H2O + Oxygen <=> Oxaloacetate + Ammonia + Hydrogen peroxide (R00357, EC 1.4.3.16). Catalysed by L-aspartate oxidase: APECO78_16610.
  L-Aspartate => L-Asparagine. ATP + L-Aspartate + Ammonia <=> AMP + Diphosphate + L-Asparagine (R00483, EC 6.3.1.1). Catalysed by aspartate--ammonia ligase: APECO78_22610.
  L-Asparagine => L-Aspartate. L-Asparagine + H2O <=> L-Aspartate + Ammonia (R00485, EC 3.5.1.1). Catalysed by L-asparaginase: APECO78_12670, ansB (APECO78_18520); L-asparaginase / beta-aspartyl-peptidase: APECO78_07810.
  L-Aspartate => Fumarate. L-Aspartate <=> Fumarate + Ammonia (R00490, EC 4.3.1.1). Catalysed by aspartate ammonia-lyase: APECO78_01635.
  L-Aspartate <=> L-Asparagine. ATP + L-Aspartate + L-Glutamine + H2O <=> AMP + Diphosphate + L-Asparagine + L-Glutamate (R00578, EC 6.3.5.4). Catalysed by asparagine synthase (glutamine-hydrolysing): asnB (APECO78_06905).
  L-Aspartate => N6-(1,2-Dicarboxyethyl)-AMP. GTP + IMP + L-Aspartate <=> GDP + Orthophosphate + N6-(1,2-Dicarboxyethyl)-AMP (R01135, EC 6.3.4.4). Catalysed by adenylosuccinate synthase: APECO78_01815.
  N6-(1,2-Dicarboxyethyl)-AMP => Fumarate. N6-(1,2-Dicarboxyethyl)-AMP <=> Fumarate + AMP (R01083, EC 4.3.2.2). Catalysed by adenylosuccinate lyase: APECO78_09615.
  L-Aspartate => N-Carbamoyl-L-aspartate. Carbamoyl phosphate + L-Aspartate <=> Orthophosphate + N-Carbamoyl-L-aspartate (R01397, EC 2.1.3.2). Catalysed by aspartate carbamoyltransferase catalytic subunit: APECO78_02195; aspartate carbamoyltransferase regulatory subunit: APECO78_02190.
  L-Aspartate => N-(L-Arginino)succinate. ATP + L-Citrulline + L-Aspartate <=> AMP + Diphosphate + N-(L-Arginino)succinate (R01954, EC 6.3.4.5). Catalysed by argininosuccinate synthase: APECO78_19700.
  N-(L-Arginino)succinate => Fumarate. N-(L-Arginino)succinate <=> Fumarate + L-Arginine (R01086, EC 4.3.2.1). Catalysed by argininosuccinate lyase: APECO78_00590.

Compounds on the reference map, across all species
Ammonia; Pyruvate; L-Glutamate; 2-Oxoglutarate; Oxaloacetate; L-Alanine; Succinate; L-Aspartate; L-Glutamine; Fumarate; L-Asparagine; Citrate; Carbamoyl phosphate; Succinate semialdehyde; 4-Aminobutanoate; D-Glucosamine 6-phosphate; D-Aspartate; N-Carbamoyl-L-aspartate; 2-Oxoglutaramate; N-Acetyl-L-aspartate; 2-Oxosuccinamate; 5-Phosphoribosylamine; N-(L-Arginino)succinate; N6-(1,2-Dicarboxyethyl)-AMP; (S)-1-Pyrroline-5-carboxylate; N-Acetylaspartylglutamate; beta-Citryl-L-glutamate; N-Acetylaspartylglutamylglutamate

Modules complete in this genome
  GABA (gamma-Aminobutyrate) shunt (M00027)

Related pathways
  Glycolysis / Gluconeogenesis; Citrate cycle (TCA cycle); Arginine biosynthesis; Purine metabolism; Pyrimidine metabolism; Glycine, serine and threonine metabolism; Monobactam biosynthesis; Lysine biosynthesis; Arginine and proline metabolism; Histidine metabolism; beta-Alanine metabolism; Cyanoamino acid metabolism; D-Amino acid metabolism; Glutathione metabolism; Amino sugar and nucleotide sugar metabolism; Pyruvate metabolism; Glyoxylate and dicarboxylate metabolism; Butanoate metabolism; C5-Branched dibasic acid metabolism; Nicotinate and nicotinamide metabolism; Pantothenate and CoA biosynthesis; Porphyrin metabolism; Nitrogen metabolism
